One subsystem of AGORA2 Bacteroides fragilis CL07T00C01, a genome-scale metabolic model of Bacteroides fragilis CL07T00C01, version 2.01: 8 reactions and 14 genes.

reaction | equation | compartment | EC | gene rule | PMID
2-Hydroxy-3-oxoadipate glyoxylate-lyase (carboxylating) | 2-Hydroxy-3-oxoadipate + CO2 <=> 2-Oxoglutarate + glyoxylate + H+ | cytosol | - | HMPREF1055_RS14235 or HMPREF1055_RS16560 | -
3-Ethylmalate glyoxylate-lyase (CoA-butanoylating) | 3-Ethylmalate + CoA + H+ <=> Butanoyl-CoA + glyoxylate + H2O | cytosol | - | WP_005785714.1 | -
Glyoxylate Oxidase | glyoxylate + H2O + NAD+ => 2 H+ + NADH + oxalate(2-) | cytosol | - | WP_032535266.1 or HMPREF1055_RS04575 | -
Glycolate dehydrogenase (NAD) | glyoxylate + H+ + NADH => glycolate + NAD+ | cytosol | 1.1.1.26 | WP_005794786.1 | -
Glycoaldehyde:CO2 ligase | CO2 + glycolaldehyde => H+ + 3-hydroxypyruvate | cytosol | 4.1.1.40 | HMPREF1055_RS16950 | -
Glycerate Kinase | ATP + D-glycerate => D-Glycerate 2-phosphate + ADP + H+ | cytosol | 2.7.1.165, 2.7.1.31 | HMPREF1055_RS05640 | -
lacaldehyde reductase (S-propane-1,2-diol forming) | H+ + (S)-lactaldehyde + NADH <=> (S)-propane-1,2-diol + NAD+ | cytosol | 1.1.1.77 | (WP_005796784.1 or HMPREF1055_RS09440) or (HMPREF1055_RS09440 or WP_005796784.1) | -
Phosphoglycolate Phosphatase | 2-phosphonatoglycolate(3-) + H2O => glycolate + phosphate | cytosol | 3.1.3.18 | HMPREF1055_RS06100 or WP_005796068.1 or WP_005797730.1 or HMPREF1055_RS12175 | -

Genes: HMPREF1055_RS14235, HMPREF1055_RS16560, WP_005785714.1, HMPREF1055_RS16950, WP_032535266.1, HMPREF1055_RS04575, HMPREF1055_RS05640, WP_005794786.1, WP_005796784.1, HMPREF1055_RS09440, HMPREF1055_RS06100, WP_005796068.1, WP_005797730.1, HMPREF1055_RS12175

Subsystem: Glyoxylate and dicarboxylate metabolism